One subsystem of . (ModelSEED/MicrobiomeNotebooks), a genome-scale metabolic model of Blautia wexlerae DSM 19850: 4 reactions and 11 genes.
The model file names no subsystems; reactions are grouped by the subsystem or pathway that their identifiers have in BiGG, VMH, KEGG or MetaCyc, so a group may be only a fragment of its pathway.

- ATP + Glycerol -> ADP + H+ + Glycerol-3-phosphate in the cytosol. ATP:glycerol 3-phosphotransferase (EC 2.7.1.30), encoded by NMGHJI_09310 or NMGHJI_17695 or NMGHJI_18175.
- NAD + Glycerol <-> NADH + H+ + D-Glyceraldehyde in the cytosol. Glycerol:NAD+ oxidoreductase (EC 1.1.1.-, 1.1.1.1, 1.1.1.21), encoded by NMGHJI_05600 or NMGHJI_11340 or NMGHJI_13695 or NMGHJI_16090 or NMGHJI_17785 or NMGHJI_18115.
- H2O + NAD + D-Glyceraldehyde -> NADH + 2 H+ + Glycerate in the cytosol. D-Glyceraldehyde:NAD+ oxidoreductase (EC 1.2.1.3), encoded by NMGHJI_01945 or NMGHJI_11345 or NMGHJI_01945.
- NAD + 1,3-Propanediol <-> NADH + H+ + 3-Hydroxypropanal in the cytosol. propane-1,3-diol:NAD+ 1-oxidoreductase (EC 1.1.1.202), encoded by NMGHJI_16090.

Subsystem: Glycerolipid metabolism